One subsystem of BPE_RA7 (Devlin-Moyer/macaw), a genome-scale metabolic model of an organism or community that the file does not name: 4 reactions and 16 genes.

1. pyruvate:2-oxobutanoate acetaldehydetransferase (decarboxylating);acetohydroxybutanoate synthase;(S)-2-aceto-2-hydroxybutanoate synthase, EC 2.2.1.6
   2-oxobutanoate + H+ + pyruvate → (S)-2-aceto-2-hydroxybutanoate + CO2  (system)
   Genes: BP0467 or BP0773 or BP0784 or BP0789 or BP0790 or BP0860 or BP1538 or BP1860 or BP3453

2. (R)-2,3-dihydroxy-3-methylpentanoate isomeroreductase;2-aceto-2-hydroxy-butyrate:NADPH+ oxidoreductase (isomerizing), EC 1.1.1.86
   (S)-2-aceto-2-hydroxybutanoate + NADPH + H+ → (R)-2,3-dihydroxy-3-methylpentanoate + NADP+  (system)
   Genes: BP0791

3. dihydroxy-acid dehydratase;2,3-dihydroxy-3-methylvalerate hydro-lyase;(R)-2,3-dihydroxy-3-methylpentanoate dehydratase, EC 4.2.1.9
   (R)-2,3-dihydroxy-3-methylpentanoate → (S)-3-methyl-2-oxopentanoate + H2O  (system)
   Genes: BP0289 or BP3043

4. L-isoleucine:2-oxoglutarate aminotransferase;isoleucine transaminase;branched-chain-amino-acid aminotransferase, EC 2.6.1.42
   2-oxoglutarate + L-isoleucine ⇌ (S)-3-methyl-2-oxopentanoate + L-glutamate  (system)
   Genes: BP0103 or BP0769 or BP3398 or BP3571

Genes: BP0467, BP0773, BP0784, BP0789, BP0790, BP0860, BP1538, BP1860, BP3453, BP0103, BP0769, BP3398, BP3571, BP0289, BP3043, BP0791

Subsystem: L-isoleucine biosynthesis III